One subsystem of Model Exported from COBRA Toolbox (hongzhonglu/yeast_GEM_multi_omics_analysis), a genome-scale metabolic model of Saccharomyces cerevisiae S288C: 8 reactions.

- 1-phosphatidyl-1D-myo-inositol 3,5-bisphosphate (1-16:0, 2-16:1) (s_3416) ⇌ 1-phosphatidyl-1D-myo-inositol 3,5-bisphosphate (1-16:0, 2-16:1) (s_3592) in the cytoplasm. 1-phosphatidyl-1D-myo-inositol 3,5-bisphosphate (1-16:0, 2-16:1) transport, vacuolar membrane-cell envelope, no gene assigned.
- 1-phosphatidyl-1D-myo-inositol 3,5-bisphosphate (1-16:1, 2-16:1) (s_3417) ⇌ 1-phosphatidyl-1D-myo-inositol 3,5-bisphosphate (1-16:1, 2-16:1) (s_3593) in the cytoplasm. 1-phosphatidyl-1D-myo-inositol 3,5-bisphosphate (1-16:1, 2-16:1) transport, vacuolar membrane-cell envelope, no gene assigned.
- 1-phosphatidyl-1D-myo-inositol 3,5-bisphosphate (1-18:0, 2-16:1) (s_3418) ⇌ 1-phosphatidyl-1D-myo-inositol 3,5-bisphosphate (1-18:0, 2-16:1) (s_3594) in the cytoplasm. 1-phosphatidyl-1D-myo-inositol 3,5-bisphosphate (1-18:0, 2-16:1) transport, vacuolar membrane-cell envelope, no gene assigned.
- 1-phosphatidyl-1D-myo-inositol 3,5-bisphosphate (1-18:1, 2-16:1) (s_3419) ⇌ 1-phosphatidyl-1D-myo-inositol 3,5-bisphosphate (1-18:1, 2-16:1) (s_3595) in the cytoplasm. 1-phosphatidyl-1D-myo-inositol 3,5-bisphosphate (1-18:1, 2-16:1) transport, vacuolar membrane-cell envelope, no gene assigned.
- 1-phosphatidyl-1D-myo-inositol 3,5-bisphosphate (1-16:0, 2-18:1) (s_3420) ⇌ 1-phosphatidyl-1D-myo-inositol 3,5-bisphosphate (1-16:0, 2-18:1) (s_3596) in the cytoplasm. 1-phosphatidyl-1D-myo-inositol 3,5-bisphosphate (1-16:0, 2-18:1) transport, vacuolar membrane-cell envelope, no gene assigned.
- 1-phosphatidyl-1D-myo-inositol 3,5-bisphosphate (1-16:1, 2-18:1) (s_3421) ⇌ 1-phosphatidyl-1D-myo-inositol 3,5-bisphosphate (1-16:1, 2-18:1) (s_3597) in the cytoplasm. 1-phosphatidyl-1D-myo-inositol 3,5-bisphosphate (1-16:1, 2-18:1) transport, vacuolar membrane-cell envelope, no gene assigned.
- 1-phosphatidyl-1D-myo-inositol 3,5-bisphosphate (1-18:0, 2-18:1) (s_3422) ⇌ 1-phosphatidyl-1D-myo-inositol 3,5-bisphosphate (1-18:0, 2-18:1) (s_3598) in the cytoplasm. 1-phosphatidyl-1D-myo-inositol 3,5-bisphosphate (1-18:0, 2-18:1) transport, vacuolar membrane-cell envelope, no gene assigned.
- 1-phosphatidyl-1D-myo-inositol 3,5-bisphosphate (1-18:1, 2-18:1) (s_3423) ⇌ 1-phosphatidyl-1D-myo-inositol 3,5-bisphosphate (1-18:1, 2-18:1) (s_3599) in the cytoplasm. 1-phosphatidyl-1D-myo-inositol 3,5-bisphosphate (1-18:1, 2-18:1) transport, vacuolar membrane-cell envelope, no gene assigned.

Subsystem: Transport [vm, ce]